Roseibacterium-elongatum (paromita98/RECONSTRUCTION-OF-GENOME-SCALE-METABOLIC-MODEL): methylgallate degradation
Organism: Roseicyclus elongatus
3 reactions and 3 genes.

- H+ + Oxaloacetate -> CO2 + Pyruvate in the cytosol. oxaloacetate carboxy-lyase (pyruvate-forming) (EC 1.1.1.40), encoded by NZ_CP004372_1_3317902_3321339 or NZ_CP004372_1_1037305_1036064 or NZ_CP004372_1_3520757_3519615. KEGG R00217; MetaNetX MNXR102097.
- (2R)-2-hydroxy-4-oxopentanedioate <-> Pyruvate + Glyoxalate in the cytosol. D-4-Hydroxy-2-oxoglutarate glyoxylate-lyase (EC 4.1.1.112, 4.1.1.3, 7.2.4.2), encoded by NZ_CP004372_1_3317902_3321339.
- H+ + Methyloxaloacetate -> CO2 + 2-Oxobutyrate in the cytosol. methyloxaloacetate carboxy-lyase (2-oxobutanoate-forming) (EC 4.1.1.112, 4.1.1.3, 7.2.4.2), encoded by NZ_CP004372_1_3317902_3321339. KEGG R00995; MetaNetX MNXR106780.

Genes: NZ_CP004372_1_3317902_3321339, NZ_CP004372_1_1037305_1036064, NZ_CP004372_1_3520757_3519615